One subsystem of AGORA2 Mycobacterium abscessus 5S 0817, a genome-scale metabolic model of Mycobacterium abscessus 5S 0817, version 2.01: 144 reactions and 24 genes.
Reactions are grouped by the subsystem they have in other AGORA2 strains.

1. 1-tetradecanoyl-sn-glycerol 3-phosphate O-acyltransferase (n-C12:0), EC 2.3.1.51
   1-acyl-sn-glycerol 3-phosphate(2-) + Dodecanoyl-ACP (n-C12:0ACP) => acyl carrier protein + 1,2-didodecanoyl-sn-glycerol 3-phosphate  (cytoplasm)
   Genes: HJ75_RS20900 or HJ75_RS18925 or HJ75_RS06155 or HJ75_RS06160 or HJ75_RS0125690

2. 2-methylbutanoyl-CoA[acyl-carrier-protein] transferase, EC 2.3.1.180
   2-methylbutanoyl-CoA(4-) + acyl carrier protein <=> 2-methylbutanoyl-ACP,2-methylbutyryl-ACP + CoA  (cytoplasm)
   Genes: HJ75_RS20525 or HJ75_RS20670 or HJ75_RS20055 or HJ75_RS21505

3. 14-methyl-hexa-decanoyl-ACP[acyl-carrier-protein] transferase, EC 2.3.1.180
   14-methyl-hexa-decanoyl-ACP + CoA <=> acyl carrier protein + fa12coa,Anteiso-C17:0 CoA Anteisoheptadecanoyl-CoA  (cytoplasm)
   Genes: HJ75_RS21505 or HJ75_RS20055 or HJ75_RS20670 or HJ75_RS20525

4. 12-methyl-tetra-decanoyl-ACP[acyl-carrier-protein] transferase, EC 2.3.1.180
   12-methyl-tetra-decanoyl-ACP + CoA <=> acyl carrier protein + fa4coa,Anteiso-C15:0 CoA Anteisopentadecanoyl-CoA  (cytoplasm)
   Genes: HJ75_RS21505 or HJ75_RS20055 or HJ75_RS20670 or HJ75_RS20525

5. 2-methylpropionyl-CoA[acyl-carrier-protein] transferase, EC 2.3.1.180
   acyl carrier protein + isobutyryl-CoA(4-) <=> 2-methylpropionyl-ACP,isobutyryl-ACP + CoA  (cytoplasm)
   Genes: HJ75_RS20055 or HJ75_RS21505 or HJ75_RS20670 or HJ75_RS20525

6. 14-methyl-pentadecanoyl-ACP[acyl-carrier-protein] transferase, EC 2.3.1.180
   14-methyl-pentadecanoyl-ACP + CoA <=> acyl carrier protein + fa6coa,Iso-C16:0 CoA Isohexadecanoyl-CoA  (cytoplasm)
   Genes: HJ75_RS20525 or HJ75_RS20670 or HJ75_RS20055 or HJ75_RS21505

7. 15-methyl-hexa-decanoyl-ACP[acyl-carrier-protein] transferase, EC 2.3.1.180
   15-methyl-hexa-decanoyl-ACP + CoA <=> acyl carrier protein + fa11coa, Iso-C17:0 CoA Isoheptadecanoyl-CoA  (cytoplasm)
   Genes: HJ75_RS20525 or HJ75_RS20670 or HJ75_RS21505 or HJ75_RS20055

8. 13-methyl-tetra-decanoyl-ACP[acyl-carrier-protein] transferase, EC 2.3.1.180
   13-methyl-tetra-decanoyl-ACP + CoA <=> acyl carrier protein + fa3coa,Iso-C15:0 CoA Isopentadecanoyl-CoA  (cytoplasm)
   Genes: HJ75_RS20525 or HJ75_RS20670 or HJ75_RS20055 or HJ75_RS21505

9. 12-methyl-tridecanoyl-ACP[acyl-carrier-protein] transferase, EC 2.3.1.180
   12-methyl-tridecanoyl-ACP + CoA <=> acyl carrier protein + fa1coa,Iso-C14:0 CoA Isotetradecanoyl-CoA  (cytoplasm)
   Genes: HJ75_RS21505 or HJ75_RS20055 or HJ75_RS20670 or HJ75_RS20525

10. 3-methylbutanoyl-CoA[acyl-carrier-protein] transferase, EC 2.3.1.180
   acyl carrier protein + Isovaleryl-CoA <=> 3-methylbutanoyl-ACP,isovaleryl-ACP + CoA  (cytoplasm)
   Genes: HJ75_RS20525 or HJ75_RS20670 or HJ75_RS21505 or HJ75_RS20055

11. hexadecanoyl-ACP[acyl-carrier-protein] transferase, EC 2.3.1.180
   CoA + Palmitoyl-ACP (n-C16:0ACP) <=> acyl carrier protein + Palmitoyl-CoA (n-C16:0CoA)  (cytoplasm)
   Genes: HJ75_RS20055 or HJ75_RS21505 or HJ75_RS20670 or HJ75_RS20525

12. stearyl-ACP[acyl-carrier-protein] transferase, EC 2.3.1.180
   CoA + Octadecanoyl-ACP (n-C18:0ACP) <=> acyl carrier protein + Stearoyl-CoA (n-C18:0CoA)  (cytoplasm)
   Genes: HJ75_RS20525 or HJ75_RS20670 or HJ75_RS21505 or HJ75_RS20055

13. tetradecanoyl-ACP[acyl-carrier-protein] transferase, EC 2.3.1.180
   CoA + Myristoyl-ACP (n-C14:0ACP) <=> acyl carrier protein + Tetradecanoyl-CoA (n-C14:0CoA)  (cytoplasm)
   Genes: HJ75_RS20055 or HJ75_RS21505 or HJ75_RS20670 or HJ75_RS20525

14. myristoyl-1-acylglycerol-3-phosphate O-acyltransferase, EC 2.3.1.51
   1-tetradecanoyl-sn-glycerol 3-phosphate + Tetradecanoyl-CoA (n-C14:0CoA) => CoA + 1,2-ditetradecanoyl-sn-glycerol 3-phosphate  (cytoplasm)
   Genes: HJ75_RS20900 or HJ75_RS18925 or HJ75_RS06160 or HJ75_RS06155 or HJ75_RS0125690

15. CDP-diacylglycerol synthetase (n-C14:0), EC 2.7.7.41
   CTP + H+ + 1,2-ditetradecanoyl-sn-glycerol 3-phosphate => CDP-1,2-ditetradecanoylglycerol + Diphosphate  (cytoplasm)
   Genes: HJ75_RS15910

16. Phosphatidylglycerol synthase (n-C14:0), EC 2.7.8.5
   CDP-1,2-ditetradecanoylglycerol + Glycerol 3-phosphate => CMP + H+ + Phosphatidylglycerophosphate (ditetradecanoyl, n-C14:0)  (cytoplasm)
   Genes: HJ75_RS16465 or HJ75_RS19210 or HJ75_RS01200

17. Phosphatidylserine syntase (n-C14:0), EC 2.7.8.8
   CDP-1,2-ditetradecanoylglycerol + L-serine => CMP + H+ + phosphatidylserine (ditetradecanoyl, n-C14:0)  (cytoplasm)
   Genes: HJ75_RS04075

18. Phosphatidylserine decarboxylase (n-C14:0), EC 4.1.1.65
   H+ + phosphatidylserine (ditetradecanoyl, n-C14:0) => CO2 + phosphatidylethanolamine (ditetradecanoyl, n-C14:0)  (cytoplasm)
   Genes: HJ75_RS04070

19. stearoyl-1-acylglycerol-3-phosphate O-acyltransferase, EC 2.3.1.51
   1-octadecanoyl-sn-glycerol 3-phosphate + Stearoyl-CoA (n-C18:0CoA) => CoA + 1,2-dioctadecanoyl-sn-glycerol 3-phosphate  (cytoplasm)
   Genes: HJ75_RS20900 or HJ75_RS0125690 or HJ75_RS18925 or HJ75_RS06160 or HJ75_RS06155

20. CDP-diacylglycerol synthetase (n-C18:0), EC 2.7.7.41
   CTP + H+ + 1,2-dioctadecanoyl-sn-glycerol 3-phosphate => CDP-1,2-dioctadecanoylglycerol + Diphosphate  (cytoplasm)
   Genes: HJ75_RS15910

21. Phosphatidylglycerol synthase (n-C18:0), EC 2.7.8.5
   CDP-1,2-dioctadecanoylglycerol + Glycerol 3-phosphate => CMP + H+ + Phosphatidylglycerophosphate (dioctadecanoyl, n-C18:0)  (cytoplasm)
   Genes: HJ75_RS16465 or HJ75_RS19210 or HJ75_RS01200

22. phosphatidylglycerol phosphate phosphatase (n-C18:0), EC 3.1.3.27
   H2O + Phosphatidylglycerophosphate (dioctadecanoyl, n-C18:0) => Phosphatidylglycerol (dioctadecanoyl, n-C18:0) + phosphate  (cytoplasm)

23. stearoyl-cardiolipin synthase, EC 2.7.8.-
   2 Phosphatidylglycerol (dioctadecanoyl, n-C18:0) <=> cardiolipin (tetraoctadecanoyl, n-C18:0) + Glycerol  (cytoplasm)

24. anteisoheptadecanoyl-cardiolipin synthase, EC 2.7.8.-
   2 Phosphatidylglycerol (14-methyl-hexadecanoyl, anteiso-C17) <=> cardiolipin (14-methyl-hexadecanoyl, anteiso-C17) + Glycerol  (cytoplasm)

25. isoheptadecanoyl-cardiolipin synthase, EC 2.7.8.-
   2 Phosphatidylglycerol (15-methyl-hexadecanoyl, iso-C17) <=> cardiolipin (15-methyl-hexadecanoyl, iso-C17) + Glycerol  (cytoplasm)

26. Glycerol Kinase, EC 2.7.1.30
   ATP + Glycerol => ADP + Glycerol 3-phosphate + H+  (cytoplasm)
   Genes: HJ75_RS05145

27. anteisoheptadecanoyl-glycerol-3-phosphate O-acyltransferase, EC 2.3.1.15
   fa12coa,Anteiso-C17:0 CoA Anteisoheptadecanoyl-CoA + Glycerol 3-phosphate => 1-anteisoheptadecanoyl-sn-glycerol 3-phosphate (14-methyl-hexadecanoyl, anteiso-C17) + CoA  (cytoplasm)

28. anteisoheptadecanoyl-1-acylglycerol-3-phosphate O-acyltransferase, EC 2.3.1.51
   1-anteisoheptadecanoyl-sn-glycerol 3-phosphate (14-methyl-hexadecanoyl, anteiso-C17) + fa12coa,Anteiso-C17:0 CoA Anteisoheptadecanoyl-CoA => CoA + 1,2-dianteisoheptadecanoyl-sn-glycerol 3-phosphate (14-methyl-hexadecanoyl, anteiso-C17)  (cytoplasm)
   Genes: HJ75_RS20900 or HJ75_RS0125690 or HJ75_RS06160 or HJ75_RS06155 or HJ75_RS18925

29. anteisoheptadecanoyl-phosphatidate cytidylyltransferase, EC 2.7.7.41
   CTP + H+ + 1,2-dianteisoheptadecanoyl-sn-glycerol 3-phosphate (14-methyl-hexadecanoyl, anteiso-C17) => CDP-1,2-dianteisoheptadecanoylglycerol (14-methyl-hexadecanoyl, anteiso-C17) + Diphosphate  (cytoplasm)
   Genes: HJ75_RS15910

30. anteisoheptadecanoyl-CDPdiacylglycerolsn-glycerol-3-phosphate 3-phosphatidyltransferase, EC 2.7.8.5
   CDP-1,2-dianteisoheptadecanoylglycerol (14-methyl-hexadecanoyl, anteiso-C17) + Glycerol 3-phosphate => CMP + H+ + Phosphatidylglycerophosphate (14-methyl-hexadecanoyl, anteiso-C17)  (cytoplasm)
   Genes: HJ75_RS19210 or HJ75_RS01200 or HJ75_RS16465

31. anteisoheptadecanoyl-Phosphatidylglycerophosphate phosphohydrolase, EC 3.1.3.27
   H2O + Phosphatidylglycerophosphate (14-methyl-hexadecanoyl, anteiso-C17) => Phosphatidylglycerol (14-methyl-hexadecanoyl, anteiso-C17) + phosphate  (cytoplasm)

32. anteisoheptadecanoyl-CDPdiacylglycerol-serine O-phosphatidyltransferase, EC 2.7.8.8
   CDP-1,2-dianteisoheptadecanoylglycerol (14-methyl-hexadecanoyl, anteiso-C17) + L-serine => CMP + H+ + Phosphatidylserine (14-methyl-hexadecanoyl, anteiso-C17)  (cytoplasm)
   Genes: HJ75_RS04075

33. anteisoheptadecanoyl-phosphatidylserine decarboxylase, EC 4.1.1.65
   H+ + Phosphatidylserine (14-methyl-hexadecanoyl, anteiso-C17) => CO2 + Phosphatidylethanolamine (14-methyl-hexadecanoyl, anteiso-C17)  (cytoplasm)
   Genes: HJ75_RS04070

34. anteisoheptadecanoyl-phosphatidic acid phosphatase, EC 3.1.3.4
   H2O + 1,2-dianteisoheptadecanoyl-sn-glycerol 3-phosphate (14-methyl-hexadecanoyl, anteiso-C17) => 1,2-Dianteisoheptadecanoyl-sn-glycerol + phosphate  (cytoplasm)

35. anteisoheptadecanoyl-UDP-glucosyltransferase (monoglucosyl)
   1,2-Dianteisoheptadecanoyl-sn-glycerol + UDPglucose <=> H+ + Monoglucosyl-1,2 dianteisoheptadecanoylglycerol + UDP  (cytoplasm)

36. anteisoheptadecanoyl-UDP-glucosyltransferase (diglucosyl)
   Monoglucosyl-1,2 dianteisoheptadecanoylglycerol + UDPglucose <=> Diglucosyl-1,2 dianteisoheptadecanoylglycerol + H+ + UDP  (cytoplasm)

37. isoheptadecanoyl-glycerol-3-phosphate O-acyltransferase, EC 2.3.1.15
   Glycerol 3-phosphate + fa11coa, Iso-C17:0 CoA Isoheptadecanoyl-CoA => 1-isoheptadecanoyl-sn-glycerol 3-phosphate (15-methyl-hexadecanoyl, iso-C17) + CoA  (cytoplasm)

38. isoheptadecanoyl-1-acylglycerol-3-phosphate O-acyltransferase, EC 2.3.1.51
   1-isoheptadecanoyl-sn-glycerol 3-phosphate (15-methyl-hexadecanoyl, iso-C17) + fa11coa, Iso-C17:0 CoA Isoheptadecanoyl-CoA => CoA + 1,2-diisoheptadecanoyl-sn-glycerol 3-phosphate (15-methyl-hexadecanoyl, iso-C17)  (cytoplasm)
   Genes: HJ75_RS0125690 or HJ75_RS06155 or HJ75_RS06160 or HJ75_RS18925 or HJ75_RS20900

39. isoheptadecanoyl-phosphatidate cytidylyltransferase, EC 2.7.7.41
   CTP + H+ + 1,2-diisoheptadecanoyl-sn-glycerol 3-phosphate (15-methyl-hexadecanoyl, iso-C17) => CDP-1,2-diisoheptadecanoylglycerol (15-methyl-hexadecanoyl, iso-C17) + Diphosphate  (cytoplasm)
   Genes: HJ75_RS15910

40. isoheptadecanoyl-CDPdiacylglycerolsn-glycerol-3-phosphate 3-phosphatidyltransferase, EC 2.7.8.5
   CDP-1,2-diisoheptadecanoylglycerol (15-methyl-hexadecanoyl, iso-C17) + Glycerol 3-phosphate => CMP + H+ + Phosphatidylglycerophosphate (15-methyl-hexadecanoyl, iso-C17)  (cytoplasm)
   Genes: HJ75_RS01200 or HJ75_RS19210 or HJ75_RS16465

41. isoheptadecanoyl-Phosphatidylglycerophosphate phosphohydrolase, EC 3.1.3.27
   H2O + Phosphatidylglycerophosphate (15-methyl-hexadecanoyl, iso-C17) => Phosphatidylglycerol (15-methyl-hexadecanoyl, iso-C17) + phosphate  (cytoplasm)

42. isoheptadecanoyl-CDPdiacylglycerol-serine O-phosphatidyltransferase, EC 2.7.8.8
   CDP-1,2-diisoheptadecanoylglycerol (15-methyl-hexadecanoyl, iso-C17) + L-serine => CMP + H+ + Phosphatidylserine (15-methyl-hexadecanoyl, iso-C17)  (cytoplasm)
   Genes: HJ75_RS04075

43. isoheptadecanoyl-phosphatidylserine decarboxylase, EC 4.1.1.65
   H+ + Phosphatidylserine (15-methyl-hexadecanoyl, iso-C17) => CO2 + Phosphatidylethanolamine (15-methyl-hexadecanoyl, iso-C17)  (cytoplasm)
   Genes: HJ75_RS04070

44. isoheptadecanoyl-phosphatidic acid phosphatase, EC 3.1.3.4
   H2O + 1,2-diisoheptadecanoyl-sn-glycerol 3-phosphate (15-methyl-hexadecanoyl, iso-C17) => 1,2-Diisoheptadecanoyl-sn-glycerol + phosphate  (cytoplasm)

45. glycerol-3-phosphate cytidylyltransferase, EC 2.7.7.39
   CTP + Glycerol 3-phosphate + H+ => CDPglycerol + Diphosphate  (cytoplasm)

46. Glycerol-3-Phosphate Dehydrogenase (NAD), EC 1.1.1.94
   Glycerol 3-phosphate + NAD+ <=> Dihydroxyacetone phosphate + H+ + NADH  (cytoplasm)
   Genes: HJ75_RS11935 or HJ75_RS15350

47. Alkaline Phosphatase, EC 3.1.3.1
   Dihydroxyacetone phosphate + H2O => glycerone + phosphate  (cytoplasm)
   Genes: HJ75_RS06520

48. glycerol-3-phosphate dehydrogenase (NADP), EC 1.1.1.94
   Glycerol 3-phosphate + NADP+ => Dihydroxyacetone phosphate + H+ + NADPH  (cytoplasm)
   Genes: HJ75_RS11935 or HJ75_RS15350

49. Phosphatidylglycerol synthase (n-C12:0), EC 2.7.8.5
   CDP-1,2-didodecanoylglycerol + Glycerol 3-phosphate => CMP + H+ + Phosphatidylglycerophosphate (didodecanoyl, n-C12:0)  (cytoplasm)
   Genes: HJ75_RS16465 or HJ75_RS19210 or HJ75_RS01200

50. Phosphatidylglycerol synthase (n-C14:1), EC 2.7.8.5
   CDP-1,2-ditetradec-7-enoylglycerol + Glycerol 3-phosphate => CMP + H+ + Phosphatidylglycerophosphate (ditetradec-7-enoyl, n-C14:1)  (cytoplasm)
   Genes: HJ75_RS16465 or HJ75_RS19210 or HJ75_RS01200

51. Phosphatidylglycerol synthase (n-C16:0), EC 2.7.8.5
   CDP-1,2-dihexadecanoylglycerol + Glycerol 3-phosphate => CMP + H+ + Phosphatidylglycerophosphate (dihexadecanoyl, n-C16:0)  (cytoplasm)
   Genes: HJ75_RS01200 or HJ75_RS19210 or HJ75_RS16465

52. Phosphatidylglycerol synthase (n-C16:1), EC 2.7.8.5
   CDP-1,2-dihexadec-9-enoylglycerol + Glycerol 3-phosphate => CMP + H+ + Phosphatidylglycerophosphate (dihexadec-9-enoyl, n-C16:1)  (cytoplasm)
   Genes: HJ75_RS16465 or HJ75_RS19210 or HJ75_RS01200

53. Phosphatidylglycerol synthase (n-C18:1), EC 2.7.8.5
   CDP-1,2-dioctadec-11-enoylglycerol + Glycerol 3-phosphate => CMP + H+ + Phosphatidylglycerophosphate (dioctadec-11-enoyl, n-C18:1)  (cytoplasm)
   Genes: HJ75_RS01200 or HJ75_RS19210 or HJ75_RS16465

54. anteisopentadecanoyl-CDPdiacylglycerolsn-glycerol-3-phosphate 3-phosphatidyltransferase, EC 2.7.8.5
   CDP-1,2-dianteisopentadecanoylglycerol (12-methyl-tetradecanoyl, anteiso-C15) + Glycerol 3-phosphate => CMP + H+ + Phosphatidylglycerophosphate (12-methyl-tetradecanoyl, anteiso-C15)  (cytoplasm)
   Genes: HJ75_RS01200 or HJ75_RS19210 or HJ75_RS16465

55. isotetradecanoyl-CDPdiacylglycerolsn-glycerol-3-phosphate 3-phosphatidyltransferase, EC 2.7.8.5
   CDP-1,2-diisotetradecanoylglycerol (12-methyl-tridecanoyl, iso-C14) + Glycerol 3-phosphate => CMP + H+ + Phosphatidylglycerophosphate (12-methyltridecanoyl, iso-C14)  (cytoplasm)
   Genes: HJ75_RS16465 or HJ75_RS19210 or HJ75_RS01200

56. isopentadecanoyl-CDPdiacylglycerolsn-glycerol-3-phosphate 3-phosphatidyltransferase, EC 2.7.8.5
   CDP-1,2-diisopentadecanoylglycerol (13-methyl-tetradecanoyl, iso-C15) + Glycerol 3-phosphate => CMP + H+ + Phosphatidylglycerophosphate (13-methyltetradecanoyl, iso-C15)  (cytoplasm)
   Genes: HJ75_RS16465 or HJ75_RS19210 or HJ75_RS01200

57. isohexadecanoyl-CDPdiacylglycerolsn-glycerol-3-phosphate 3-phosphatidyltransferase, EC 2.7.8.5
   CDP-1,2-diisohexadecanoylglycerol (14-methyl-pentadecanoyl, iso-C16) + Glycerol 3-phosphate => CMP + H+ + Phosphatidylglycerophosphate (14-methylpentadecanoyl, iso-C16)  (cytoplasm)
   Genes: HJ75_RS01200 or HJ75_RS19210 or HJ75_RS16465

58. Phosphatidylserine syntase (n-C18:0), EC 2.7.8.8
   CDP-1,2-dioctadecanoylglycerol + L-serine => CMP + H+ + phosphatidylserine (dioctadecanoyl, n-C18:0)  (cytoplasm)
   Genes: HJ75_RS04075

59. Phosphatidylserine decarboxylase (n-C18:0), EC 4.1.1.65
   H+ + phosphatidylserine (dioctadecanoyl, n-C18:0) => CO2 + phosphatidylethanolamine (dioctadecanoyl, n-C18:0)  (cytoplasm)
   Genes: HJ75_RS04070

60. palmitoyl-1-acylglycerol-3-phosphate O-acyltransferase, EC 2.3.1.51
   1-hexadecanoyl-sn-glycerol 3-phosphate + Palmitoyl-CoA (n-C16:0CoA) => CoA + 1,2-dihexadecanoyl-sn-glycerol 3-phosphate  (cytoplasm)
   Genes: HJ75_RS0125690 or HJ75_RS06160 or HJ75_RS06155 or HJ75_RS18925 or HJ75_RS20900

61. CDP-diacylglycerol synthetase (n-C16:0), EC 2.7.7.41
   CTP + H+ + 1,2-dihexadecanoyl-sn-glycerol 3-phosphate => CDP-1,2-dihexadecanoylglycerol + Diphosphate  (cytoplasm)
   Genes: HJ75_RS15910

62. Phosphatidylserine syntase (n-C16:0), EC 2.7.8.8
   CDP-1,2-dihexadecanoylglycerol + L-serine => CMP + H+ + phosphatidylserine (dihexadecanoyl, n-C16:0)  (cytoplasm)
   Genes: HJ75_RS04075

63. Phosphatidylserine decarboxylase (n-C16:0), EC 4.1.1.65
   H+ + phosphatidylserine (dihexadecanoyl, n-C16:0) => CO2 + phosphatidylethanolamine (dihexadecanoyl, n-C16:0)  (cytoplasm)
   Genes: HJ75_RS04070

64. isotetradecanoyl-1-acylglycerol-3-phosphate O-acyltransferase, EC 2.3.1.51
   1-isotetradecanoyl-sn-glycerol 3-phosphate (12-methyl-tridecanoyl, iso-C14) + fa1coa,Iso-C14:0 CoA Isotetradecanoyl-CoA => CoA + H+ + 1,2-diisotetradecanoyl-sn-glycerol 3-phosphate (12-methyl-tridecanoyl, iso-C14)  (cytoplasm)
   Genes: HJ75_RS20900 or HJ75_RS18925 or HJ75_RS06160 or HJ75_RS06155 or HJ75_RS0125690

65. isotetradecanoyl-phosphatidate cytidylyltransferase, EC 2.7.7.41
   CTP + H+ + 1,2-diisotetradecanoyl-sn-glycerol 3-phosphate (12-methyl-tridecanoyl, iso-C14) => CDP-1,2-diisotetradecanoylglycerol (12-methyl-tridecanoyl, iso-C14) + Diphosphate  (cytoplasm)
   Genes: HJ75_RS15910

66. isotetradecanoyl-CDPdiacylglycerol-serine O-phosphatidyltransferase, EC 2.7.8.8
   CDP-1,2-diisotetradecanoylglycerol (12-methyl-tridecanoyl, iso-C14) + L-serine => CMP + H+ + Phosphatidylserine (12-methyl-tridecanoyl, iso-C14)  (cytoplasm)
   Genes: HJ75_RS04075

67. isotetradecanoyl-phosphatidylserine decarboxylase, EC 4.1.1.65
   H+ + Phosphatidylserine (12-methyl-tridecanoyl, iso-C14) => CO2 + Phosphatidylethanolamine (12-methyl-tridecanoyl, iso-C14)  (cytoplasm)
   Genes: HJ75_RS04070

68. isopentadecanoyl-1-acylglycerol-3-phosphate O-acyltransferase, EC 2.3.1.51
   1-isopentadecanoyl-sn-glycerol 3-phosphate (13-methyl-tetradecanoyl, iso-C15) + fa3coa,Iso-C15:0 CoA Isopentadecanoyl-CoA => CoA + H+ + 1,2-diisopentadecanoyl-sn-glycerol 3-phosphate (13-methyl-tetradecanoyl, iso-C15)  (cytoplasm)
   Genes: HJ75_RS20900 or HJ75_RS06160 or HJ75_RS06155 or HJ75_RS18925 or HJ75_RS0125690

69. isopentadecanoyl-phosphatidate cytidylyltransferase, EC 2.7.7.41
   CTP + H+ + 1,2-diisopentadecanoyl-sn-glycerol 3-phosphate (13-methyl-tetradecanoyl, iso-C15) => CDP-1,2-diisopentadecanoylglycerol (13-methyl-tetradecanoyl, iso-C15) + Diphosphate  (cytoplasm)
   Genes: HJ75_RS15910

70. isopentadecanoyl-CDPdiacylglycerol-serine O-phosphatidyltransferase, EC 2.7.8.8
   CDP-1,2-diisopentadecanoylglycerol (13-methyl-tetradecanoyl, iso-C15) + L-serine => CMP + H+ + Phosphatidylserine (13-methyl-tetradecanoyl, iso-C15)  (cytoplasm)
   Genes: HJ75_RS04075

71. isopentadecanoyl-phosphatidylserine decarboxylase, EC 4.1.1.65
   H+ + Phosphatidylserine (13-methyl-tetradecanoyl, iso-C15) => CO2 + Phosphatidylethanolamine (13-methyl-tetradecanoyl, iso-C15)  (cytoplasm)
   Genes: HJ75_RS04070

72. isohexadecanoyl-1-acylglycerol-3-phosphate O-acyltransferase, EC 2.3.1.51
   1-isohexadecanoyl-sn-glycerol 3-phosphate (14-methyl-pentadecanoyl, iso-C16) + fa6coa,Iso-C16:0 CoA Isohexadecanoyl-CoA => CoA + H+ + 1,2-diisohexadecanoyl-sn-glycerol 3-phosphate (14-methyl-pentadecanoyl, iso-C16)  (cytoplasm)
   Genes: HJ75_RS20900 or HJ75_RS0125690 or HJ75_RS06160 or HJ75_RS06155 or HJ75_RS18925

73. isohexadecanoyl-phosphatidate cytidylyltransferase, EC 2.7.7.41
   CTP + H+ + 1,2-diisohexadecanoyl-sn-glycerol 3-phosphate (14-methyl-pentadecanoyl, iso-C16) => CDP-1,2-diisohexadecanoylglycerol (14-methyl-pentadecanoyl, iso-C16) + Diphosphate  (cytoplasm)
   Genes: HJ75_RS15910

74. isohexadecanoyl-CDPdiacylglycerol-serine O-phosphatidyltransferase, EC 2.7.8.8
   CDP-1,2-diisohexadecanoylglycerol (14-methyl-pentadecanoyl, iso-C16) + L-serine => CMP + H+ + Phosphatidylserine (14-methyl-pentadecanoyl, iso-C16)  (cytoplasm)
   Genes: HJ75_RS04075

75. isohexadecanoyl-phosphatidylserine decarboxylase, EC 4.1.1.65
   H+ + Phosphatidylserine (14-methyl-pentadecanoyl, iso-C16) => CO2 + Phosphatidylethanolamine (14-methyl-pentadecanoyl, iso-C16)  (cytoplasm)
   Genes: HJ75_RS04070

76. anteisopentadecanoyl-1-acylglycerol-3-phosphate O-acyltransferase, EC 2.3.1.51
   1-anteisopentadecanoyl-sn-glycerol 3-phosphate (12-methyl-tetradecanoyl, anteiso-C15) + fa4coa,Anteiso-C15:0 CoA Anteisopentadecanoyl-CoA => CoA + H+ + 1,2-dianteisopentadecanoyl-sn-glycerol 3-phosphate (12-methyl-tetradecanoyl, anteiso-C15)  (cytoplasm)
   Genes: HJ75_RS0125690 or HJ75_RS18925 or HJ75_RS06155 or HJ75_RS06160 or HJ75_RS20900

77. anteisopentadecanoyl-phosphatidate cytidylyltransferase, EC 2.7.7.41
   CTP + H+ + 1,2-dianteisopentadecanoyl-sn-glycerol 3-phosphate (12-methyl-tetradecanoyl, anteiso-C15) => CDP-1,2-dianteisopentadecanoylglycerol (12-methyl-tetradecanoyl, anteiso-C15) + Diphosphate  (cytoplasm)
   Genes: HJ75_RS15910

78. anteisopentadecanoyl-CDPdiacylglycerol-serine O-phosphatidyltransferase, EC 2.7.8.8
   CDP-1,2-dianteisopentadecanoylglycerol (12-methyl-tetradecanoyl, anteiso-C15) + L-serine => CMP + H+ + Phosphatidylserine (12-methyl-tetradecanoyl, anteiso-C15)  (cytoplasm)
   Genes: HJ75_RS04075

79. anteisopentadecanoyl-phosphatidylserine decarboxylase, EC 4.1.1.65
   H+ + Phosphatidylserine (12-methyl-tetradecanoyl, anteiso-C15) => CO2 + Phosphatidylethanolamine (12-methyl-tetradecanoyl, anteiso-C15)  (cytoplasm)
   Genes: HJ75_RS04070

80. CDP-diacylglycerol synthetase (n-C12:0), EC 2.7.7.41
   CTP + H+ + 1,2-didodecanoyl-sn-glycerol 3-phosphate => CDP-1,2-didodecanoylglycerol + Diphosphate  (cytoplasm)
   Genes: HJ75_RS15910

81. Phosphatidylserine syntase (n-C12:0), EC 2.7.8.8
   CDP-1,2-didodecanoylglycerol + L-serine => CMP + H+ + phosphatidylserine (didodecanoyl, n-C12:0)  (cytoplasm)
   Genes: HJ75_RS04075

82. Phosphatidylserine decarboxylase (n-C12:0), EC 4.1.1.65
   H+ + phosphatidylserine (didodecanoyl, n-C12:0) => CO2 + phosphatidylethanolamine (didodecanoyl, n-C12:0)  (cytoplasm)
   Genes: HJ75_RS04070

83. 1-tetradecanoyl-sn-glycerol 3-phosphate O-acyltransferase (n-C14:0), EC 2.3.1.51
   1-tetradecanoyl-sn-glycerol 3-phosphate + Myristoyl-ACP (n-C14:0ACP) => acyl carrier protein + 1,2-ditetradecanoyl-sn-glycerol 3-phosphate  (cytoplasm)
   Genes: HJ75_RS20900 or HJ75_RS18925 or HJ75_RS06155 or HJ75_RS06160 or HJ75_RS0125690

84. 1-tetradec-7-enoyl-sn-glycerol 3-phosphate O-acyltransferase (n-C14:1), EC 2.3.1.51
   1-tetradec-7-enoyl-sn-glycerol 3-phosphate + cis-tetradec-7-enoyl-[acyl-carrier protein] (n-C14:1) => acyl carrier protein + 1,2-ditetradec-7-enoyl-sn-glycerol 3-phosphate  (cytoplasm)
   Genes: HJ75_RS0125690 or HJ75_RS06155 or HJ75_RS06160 or HJ75_RS18925 or HJ75_RS20900

85. CDP-diacylglycerol synthetase (n-C14:1), EC 2.7.7.41
   CTP + H+ + 1,2-ditetradec-7-enoyl-sn-glycerol 3-phosphate => CDP-1,2-ditetradec-7-enoylglycerol + Diphosphate  (cytoplasm)
   Genes: HJ75_RS15910

86. Phosphatidylserine syntase (n-C14:1), EC 2.7.8.8
   CDP-1,2-ditetradec-7-enoylglycerol + L-serine => CMP + H+ + phosphatidylserine (ditetradec-7-enoyl, n-C14:1)  (cytoplasm)
   Genes: HJ75_RS04075

87. Phosphatidylserine decarboxylase (n-C14:1), EC 4.1.1.65
   H+ + phosphatidylserine (ditetradec-7-enoyl, n-C14:1) => CO2 + phosphatidylethanolamine (ditetradec-7-enoyl, n-C14:1)  (cytoplasm)
   Genes: HJ75_RS04070

88. 1-hexadecanoyl-sn-glycerol 3-phosphate O-acyltransferase (n-C16:0), EC 2.3.1.51
   1-hexadecanoyl-sn-glycerol 3-phosphate + Palmitoyl-ACP (n-C16:0ACP) => acyl carrier protein + 1,2-dihexadecanoyl-sn-glycerol 3-phosphate  (cytoplasm)
   Genes: HJ75_RS20900 or HJ75_RS18925 or HJ75_RS06155 or HJ75_RS06160 or HJ75_RS0125690

89. 1-hexadec-7-enoyl-sn-glycerol 3-phosphate O-acyltransferase (n-C16:1), EC 2.3.1.51
   1-hexadec-9-enoyl-sn-glycerol 3-phosphate + cis-hexadec-9-enoyl-[acyl-carrier protein] (n-C16:1) => acyl carrier protein + 1,2-dihexadec-9-enoyl-sn-glycerol 3-phosphate  (cytoplasm)
   Genes: HJ75_RS18925 or HJ75_RS06160 or HJ75_RS06155 or HJ75_RS0125690 or HJ75_RS20900

90. CDP-diacylglycerol synthetase (n-C16:1), EC 2.7.7.41
   CTP + H+ + 1,2-dihexadec-9-enoyl-sn-glycerol 3-phosphate => CDP-1,2-dihexadec-9-enoylglycerol + Diphosphate  (cytoplasm)
   Genes: HJ75_RS15910

91. Phosphatidylserine syntase (n-C16:1), EC 2.7.8.8
   CDP-1,2-dihexadec-9-enoylglycerol + L-serine => CMP + H+ + phosphatidylserine (dihexadec-9-enoyl, n-C16:1)  (cytoplasm)
   Genes: HJ75_RS04075

92. Phosphatidylserine decarboxylase (n-C16:1), EC 4.1.1.65
   H+ + phosphatidylserine (dihexadec-9-enoyl, n-C16:1) => CO2 + phosphatidylethanolamine (dihexadec-9enoyl, n-C16:1)  (cytoplasm)
   Genes: HJ75_RS04070

93. 1-octadecanoyl-sn-glycerol 3-phosphate O-acyltransferase (n-C18:0), EC 2.3.1.51
   1-octadecanoyl-sn-glycerol 3-phosphate + Octadecanoyl-ACP (n-C18:0ACP) => acyl carrier protein + 1,2-dioctadecanoyl-sn-glycerol 3-phosphate  (cytoplasm)
   Genes: HJ75_RS06155 or HJ75_RS06160 or HJ75_RS18925 or HJ75_RS0125690 or HJ75_RS20900

94. 1-octadec-7-enoyl-sn-glycerol 3-phosphate O-acyltransferase (n-C18:1), EC 2.3.1.51
   1-octadec-11-enoyl-sn-glycerol 3-phosphate + cis-octadec-11-enoyl-[acyl-carrier protein] (n-C18:1) => acyl carrier protein + 1,2-dioctadec-11-enoyl-sn-glycerol 3-phosphate  (cytoplasm)
   Genes: HJ75_RS20900 or HJ75_RS0125690 or HJ75_RS06155 or HJ75_RS06160 or HJ75_RS18925

95. CDP-diacylglycerol synthetase (n-C18:1), EC 2.7.7.41
   CTP + H+ + 1,2-dioctadec-11-enoyl-sn-glycerol 3-phosphate => CDP-1,2-dioctadec-11-enoylglycerol + Diphosphate  (cytoplasm)
   Genes: HJ75_RS15910

96. Phosphatidylserine syntase (n-C18:1), EC 2.7.8.8
   CDP-1,2-dioctadec-11-enoylglycerol + L-serine => CMP + H+ + phosphatidylserine (dioctadec-11-enoyl, n-C18:1)  (cytoplasm)
   Genes: HJ75_RS04075

97. Phosphatidylserine decarboxylase (n-C18:1), EC 4.1.1.65
   H+ + phosphatidylserine (dioctadec-11-enoyl, n-C18:1) => CO2 + phosphatidylethanolamine (dioctadec-11-enoyl, n-C18:1)  (cytoplasm)
   Genes: HJ75_RS04070

98. 6-carboxyhexanoate-CoA ligase, EC 6.2.1.14
   ATP + CoA + Pimelate => AMP + Pimeloyl-CoA + Diphosphate  (cytoplasm)

99. diacylglycerol kinase (n-C18:0), EC 2.7.1.107
   1,2-Diacyl-sn-glycerol (dioctadecanoyl, n-C18:0) + ATP => ADP + H+ + 1,2-dioctadecanoyl-sn-glycerol 3-phosphate  (cytoplasm)

100. Glycerophosphodiester Phosphodiesterase (Glycerophosphocholine), EC 3.1.4.2, 3.1.4.46
   sn-Glycero-3-phosphocholine + H2O => Choline + Glycerol 3-phosphate + H+  (cytoplasm)
   Genes: HJ75_RS04390 or HJ75_RS06355

101. Lysophospholipase L1 (2-acylglycerophosphotidate, n-C12:0), EC 3.1.1.5
   1-acyl-sn-glycerol 3-phosphate(2-) + H2O => laurate + Glycerol 3-phosphate + H+  (cytoplasm)
   Genes: HJ75_RS09210 or HJ75_RS16040 or HJ75_RS08675

102. Lysophospholipase L1 (2-acylglycerophosphotidate, n-C14:0), EC 3.1.1.5
   1-tetradecanoyl-sn-glycerol 3-phosphate + H2O => Glycerol 3-phosphate + H+ + tetradecanoate (n-C14:0)  (cytoplasm)
   Genes: HJ75_RS09210 or HJ75_RS16040 or HJ75_RS08675

103. Lysophospholipase L1 (2-acylglycerophosphotidate, n-C14:1), EC 3.1.1.5
   1-tetradec-7-enoyl-sn-glycerol 3-phosphate + H2O => Glycerol 3-phosphate + H+ + tetradecenoate (n-C14:1)  (cytoplasm)
   Genes: HJ75_RS09210 or HJ75_RS16040 or HJ75_RS08675

104. Lysophospholipase L1 (2-acylglycerophosphotidate, n-C16:0), EC 3.1.1.5
   1-hexadecanoyl-sn-glycerol 3-phosphate + H2O => Glycerol 3-phosphate + H+ + Hexadecanoate (n-C16:0)  (cytoplasm)
   Genes: HJ75_RS16040 or HJ75_RS09210 or HJ75_RS08675

105. Lysophospholipase L1 (2-acylglycerophosphotidate, n-C16:1), EC 3.1.1.5
   1-hexadec-9-enoyl-sn-glycerol 3-phosphate + H2O => Glycerol 3-phosphate + H+ + Hexadecenoate (n-C16:1)  (cytoplasm)
   Genes: HJ75_RS08675 or HJ75_RS09210 or HJ75_RS16040

106. Lysophospholipase L1 (2-acylglycerophosphotidate, n-C18:0), EC 3.1.1.5
   1-octadecanoyl-sn-glycerol 3-phosphate + H2O => Glycerol 3-phosphate + H+ + octadecanoate (n-C18:0)  (cytoplasm)
   Genes: HJ75_RS08675 or HJ75_RS09210 or HJ75_RS16040

107. Lysophospholipase L1 (2-acylglycerophosphotidate, n-C18:1), EC 3.1.1.5
   1-octadec-11-enoyl-sn-glycerol 3-phosphate + H2O => Glycerol 3-phosphate + H+ + octadecenoate (n-C18:1)  (cytoplasm)
   Genes: HJ75_RS08675 or HJ75_RS09210 or HJ75_RS16040

108. Lysophospholipase L1 (2-acylglycerophosphoethanolamine, n-C12:0), EC 3.1.1.5
   1-Acyl-sn-glycero-3-phosphoethanolamine (n-C12:0) + H2O => laurate + sn-Glycero-3-phosphoethanolamine + H+  (cytoplasm)
   Genes: HJ75_RS16040 or HJ75_RS09210 or HJ75_RS08675

109. Glycerophosphodiester phosphodiesterase (Glycerophosphoethanolamine), EC 3.1.4.46
   sn-Glycero-3-phosphoethanolamine + H2O => Ethanolamine + Glycerol 3-phosphate + H+  (cytoplasm)
   Genes: HJ75_RS04390 or HJ75_RS06355

110. Lysophospholipase L1 (2-acylglycerophosphoethanolamine, n-C14:0), EC 3.1.1.5
   1-Acyl-sn-glycero-3-phosphoethanolamine (n-C14:0) + H2O => sn-Glycero-3-phosphoethanolamine + H+ + tetradecanoate (n-C14:0)  (cytoplasm)
   Genes: HJ75_RS16040 or HJ75_RS09210 or HJ75_RS08675

111. Lysophospholipase L1 (2-acylglycerophosphoethanolamine, n-C14:1), EC 3.1.1.5
   1-Acyl-sn-glycero-3-phosphoethanolamine (n-C14:1) + H2O => sn-Glycero-3-phosphoethanolamine + H+ + tetradecenoate (n-C14:1)  (cytoplasm)
   Genes: HJ75_RS16040 or HJ75_RS09210 or HJ75_RS08675

112. Lysophospholipase L1 (2-acylglycerophosphoethanolamine, n-C16:0), EC 3.1.1.5
   1-Acyl-sn-glycero-3-phosphoethanolamine (n-C16:0) + H2O => sn-Glycero-3-phosphoethanolamine + H+ + Hexadecanoate (n-C16:0)  (cytoplasm)
   Genes: HJ75_RS16040 or HJ75_RS09210 or HJ75_RS08675

113. Lysophospholipase L1 (2-acylglycerophosphoethanolamine, n-C16:1), EC 3.1.1.5
   1-Acyl-sn-glycero-3-phosphoethanolamine (n-C16:1) + H2O => sn-Glycero-3-phosphoethanolamine + H+ + Hexadecenoate (n-C16:1)  (cytoplasm)
   Genes: HJ75_RS08675 or HJ75_RS09210 or HJ75_RS16040

114. Lysophospholipase L1 (2-acylglycerophosphoethanolamine, n-C18:0), EC 3.1.1.5
   1-Acyl-sn-glycero-3-phosphoethanolamine (n-C18:0) + H2O => sn-Glycero-3-phosphoethanolamine + H+ + octadecanoate (n-C18:0)  (cytoplasm)
   Genes: HJ75_RS08675 or HJ75_RS09210 or HJ75_RS16040

115. Lysophospholipase L1 (2-acylglycerophosphoethanolamine, n-C18:1), EC 3.1.1.5
   1-Acyl-sn-glycero-3-phosphoethanolamine (n-C18:1) + H2O => sn-Glycero-3-phosphoethanolamine + H+ + octadecenoate (n-C18:1)  (cytoplasm)
   Genes: HJ75_RS16040 or HJ75_RS09210 or HJ75_RS08675

116. Lysophospholipase L1 (2-acylglycerophosphoglycerol, n-C12:0), EC 3.1.1.5
   1-Acyl-sn-glycero-3-phosphoglycerol (n-C12:0) + H2O => laurate + Glycerophosphoglycerol + H+  (cytoplasm)
   Genes: HJ75_RS16040 or HJ75_RS09210 or HJ75_RS08675

117. Glycerophosphodiester phosphodiesterase (Glycerophosphoglycerol), EC 3.1.4.46
   Glycerophosphoglycerol + H2O => Glycerol 3-phosphate + Glycerol + H+  (cytoplasm)
   Genes: HJ75_RS04390 or HJ75_RS06355

118. Lysophospholipase L1 (2-acylglycerophosphoglycerol, n-C14:0), EC 3.1.1.5
   1-Acyl-sn-glycero-3-phosphoglycerol (n-C14:0) + H2O => Glycerophosphoglycerol + H+ + tetradecanoate (n-C14:0)  (cytoplasm)
   Genes: HJ75_RS16040 or HJ75_RS09210 or HJ75_RS08675

119. Lysophospholipase L1 (2-acylglycerophosphoglycerol, n-C14:1), EC 3.1.1.5
   1-Acyl-sn-glycero-3-phosphoglycerol (n-C14:1) + H2O => Glycerophosphoglycerol + H+ + tetradecenoate (n-C14:1)  (cytoplasm)
   Genes: HJ75_RS08675 or HJ75_RS09210 or HJ75_RS16040

120. Lysophospholipase L1 (2-acylglycerophosphoglycerol, n-C16:0), EC 3.1.1.5
   1-Acyl-sn-glycero-3-phosphoglycerol (n-C16:0) + H2O => Glycerophosphoglycerol + H+ + Hexadecanoate (n-C16:0)  (cytoplasm)
   Genes: HJ75_RS09210 or HJ75_RS16040 or HJ75_RS08675

121. Lysophospholipase L1 (2-acylglycerophosphoglycerol, n-C16:1), EC 3.1.1.5
   1-Acyl-sn-glycero-3-phosphoglycerol (n-C16:1) + H2O => Glycerophosphoglycerol + H+ + Hexadecenoate (n-C16:1)  (cytoplasm)
   Genes: HJ75_RS09210 or HJ75_RS16040 or HJ75_RS08675

122. Lysophospholipase L1 (2-acylglycerophosphoglycerol, n-C18:0), EC 3.1.1.5
   1-Acyl-sn-glycero-3-phosphoglycerol (n-C18:0) + H2O => Glycerophosphoglycerol + H+ + octadecanoate (n-C18:0)  (cytoplasm)
   Genes: HJ75_RS08675 or HJ75_RS09210 or HJ75_RS16040

123. Lysophospholipase L1 (2-acylglycerophosphoglycerol, n-C18:1), EC 3.1.1.5
   1-Acyl-sn-glycero-3-phosphoglycerol (n-C18:1) + H2O => Glycerophosphoglycerol + H+ + octadecenoate (n-C18:1)  (cytoplasm)
   Genes: HJ75_RS08675 or HJ75_RS16040 or HJ75_RS09210

124. Lysophospholipase L2 (2-acylglycerophosphotidate, n-C12:0), EC 3.1.1.5
   2-dodecanoyl-sn-glycerol 3-phosphate + H2O => laurate + Glycerol 3-phosphate + 2 H+  (cytoplasm)
   Genes: HJ75_RS09210 or HJ75_RS16040 or HJ75_RS08675

125. Lysophospholipase L2 (2-acylglycerophosphotidate, n-C14:0), EC 3.1.1.5
   2-tetradecanoyl-sn-glycerol 3-phosphate + H2O => Glycerol 3-phosphate + 2 H+ + tetradecanoate (n-C14:0)  (cytoplasm)
   Genes: HJ75_RS09210 or HJ75_RS16040 or HJ75_RS08675

126. Lysophospholipase L2 (2-acylglycerophosphotidate, n-C14:1), EC 3.1.1.5
   2-tetradec-7-enoyl-sn-glycerol 3-phosphate + H2O => Glycerol 3-phosphate + 2 H+ + tetradecenoate (n-C14:1)  (cytoplasm)
   Genes: HJ75_RS09210 or HJ75_RS16040 or HJ75_RS08675

127. Lysophospholipase L2 (2-acylglycerophosphotidate, n-C16:0), EC 3.1.1.5
   2-hexadecanoyl-sn-glycerol 3-phosphate + H2O => Glycerol 3-phosphate + 2 H+ + Hexadecanoate (n-C16:0)  (cytoplasm)
   Genes: HJ75_RS08675 or HJ75_RS16040 or HJ75_RS09210

128. Lysophospholipase L2 (2-acylglycerophosphotidate, n-C16:1), EC 3.1.1.5
   2-hexadec-9-enoyl-sn-glycerol 3-phosphate + H2O => Glycerol 3-phosphate + 2 H+ + Hexadecenoate (n-C16:1)  (cytoplasm)
   Genes: HJ75_RS08675 or HJ75_RS16040 or HJ75_RS09210

129. Lysophospholipase L2 (2-acylglycerophosphotidate, n-C18:0), EC 3.1.1.5
   2-octadecanoyl-sn-glycerol 3-phosphate + H2O => Glycerol 3-phosphate + 2 H+ + octadecanoate (n-C18:0)  (cytoplasm)
   Genes: HJ75_RS16040 or HJ75_RS09210 or HJ75_RS08675

130. Lysophospholipase L2 (2-acylglycerophosphotidate, n-C18:1), EC 3.1.1.5
   2-octadec-11-enoyl-sn-glycerol 3-phosphate + H2O => Glycerol 3-phosphate + 2 H+ + octadecenoate (n-C18:1)  (cytoplasm)
   Genes: HJ75_RS08675 or HJ75_RS16040 or HJ75_RS09210

131. Lysophospholipase L2 (2-acylglycerophosphoethanolamine, n-C12:0), EC 3.1.1.5
   2-Acyl-sn-glycero-3-phosphoethanolamine (n-C12:0) + H2O => laurate + sn-Glycero-3-phosphoethanolamine + H+  (cytoplasm)
   Genes: HJ75_RS16040 or HJ75_RS09210 or HJ75_RS08675

132. Lysophospholipase L2 (2-acylglycerophosphoethanolamine, n-C14:0), EC 3.1.1.5
   2-Acyl-sn-glycero-3-phosphoethanolamine (n-C14:0) + H2O => sn-Glycero-3-phosphoethanolamine + H+ + tetradecanoate (n-C14:0)  (cytoplasm)
   Genes: HJ75_RS09210 or HJ75_RS16040 or HJ75_RS08675

133. Lysophospholipase L2 (2-acylglycerophosphoethanolamine, n-C14:1), EC 3.1.1.5
   2-Acyl-sn-glycero-3-phosphoethanolamine (n-C14:1) + H2O => sn-Glycero-3-phosphoethanolamine + H+ + tetradecenoate (n-C14:1)  (cytoplasm)
   Genes: HJ75_RS16040 or HJ75_RS09210 or HJ75_RS08675

134. Lysophospholipase L2 (2-acylglycerophosphoethanolamine, n-C16:0), EC 3.1.1.5
   2-Acyl-sn-glycero-3-phosphoethanolamine (n-C16:0) + H2O => sn-Glycero-3-phosphoethanolamine + H+ + Hexadecanoate (n-C16:0)  (cytoplasm)
   Genes: HJ75_RS09210 or HJ75_RS16040 or HJ75_RS08675

135. Lysophospholipase L2 (2-acylglycerophosphoethanolamine, n-C16:1), EC 3.1.1.5
   2-Acyl-sn-glycero-3-phosphoethanolamine (n-C16:1) + H2O => sn-Glycero-3-phosphoethanolamine + H+ + Hexadecenoate (n-C16:1)  (cytoplasm)
   Genes: HJ75_RS08675 or HJ75_RS16040 or HJ75_RS09210

136. Lysophospholipase L2 (2-acylglycerophosphoethanolamine, n-C18:0), EC 3.1.1.5
   2-Acyl-sn-glycero-3-phosphoethanolamine (n-C18:0) + H2O => sn-Glycero-3-phosphoethanolamine + H+ + octadecanoate (n-C18:0)  (cytoplasm)
   Genes: HJ75_RS09210 or HJ75_RS16040 or HJ75_RS08675

137. Lysophospholipase L2 (2-acylglycerophosphoethanolamine, n-C18:1), EC 3.1.1.5
   2-Acyl-sn-glycero-3-phosphoethanolamine (n-C18:1) + H2O => sn-Glycero-3-phosphoethanolamine + H+ + octadecenoate (n-C18:1)  (cytoplasm)
   Genes: HJ75_RS08675 or HJ75_RS16040 or HJ75_RS09210

138. Lysophospholipase L2 (2-acylglycerophosphoglycerol, n-C12:0), EC 3.1.1.5
   2-Acyl-sn-glycero-3-phosphoglycerol (n-C12:0) + H2O => laurate + Glycerophosphoglycerol + H+  (cytoplasm)
   Genes: HJ75_RS16040 or HJ75_RS09210 or HJ75_RS08675

139. Lysophospholipase L2 (2-acylglycerophosphoglycerol, n-C14:0), EC 3.1.1.5
   2-Acyl-sn-glycero-3-phosphoglycerol (n-C14:0) + H2O => Glycerophosphoglycerol + H+ + tetradecanoate (n-C14:0)  (cytoplasm)
   Genes: HJ75_RS08675 or HJ75_RS16040 or HJ75_RS09210

140. Lysophospholipase L2 (2-acylglycerophosphoglycerol, n-C14:1), EC 3.1.1.5
   2-Acyl-sn-glycero-3-phosphoglycerol (n-C14:1) + H2O => Glycerophosphoglycerol + H+ + tetradecenoate (n-C14:1)  (cytoplasm)
   Genes: HJ75_RS08675 or HJ75_RS16040 or HJ75_RS09210

141. Lysophospholipase L2 (2-acylglycerophosphoglycerol, n-C16:0), EC 3.1.1.5
   2-Acyl-sn-glycero-3-phosphoglycerol (n-C16:0) + H2O => Glycerophosphoglycerol + H+ + Hexadecanoate (n-C16:0)  (cytoplasm)
   Genes: HJ75_RS08675 or HJ75_RS09210 or HJ75_RS16040

142. Lysophospholipase L2 (2-acylglycerophosphoglycerol, n-C16:1), EC 3.1.1.5
   2-Acyl-sn-glycero-3-phosphoglycerol (n-C16:1) + H2O => Glycerophosphoglycerol + H+ + Hexadecenoate (n-C16:1)  (cytoplasm)
   Genes: HJ75_RS08675 or HJ75_RS09210 or HJ75_RS16040

143. Lysophospholipase L2 (2-acylglycerophosphoglycerol, n-C18:0), EC 3.1.1.5
   2-Acyl-sn-glycero-3-phosphoglycerol (n-C18:0) + H2O => Glycerophosphoglycerol + H+ + octadecanoate (n-C18:0)  (cytoplasm)
   Genes: HJ75_RS16040 or HJ75_RS09210 or HJ75_RS08675

144. Lysophospholipase L2 (2-acylglycerophosphoglycerol, n-C18:1), EC 3.1.1.5
   2-Acyl-sn-glycero-3-phosphoglycerol (n-C18:1) + H2O => Glycerophosphoglycerol + H+ + octadecenoate (n-C18:1)  (cytoplasm)
   Genes: HJ75_RS08675 or HJ75_RS16040 or HJ75_RS09210

Genes: HJ75_RS20525, HJ75_RS20670, HJ75_RS20055, HJ75_RS21505, HJ75_RS20900, HJ75_RS18925, HJ75_RS06160, HJ75_RS06155, HJ75_RS0125690, HJ75_RS06520, HJ75_RS15910, HJ75_RS11935, HJ75_RS15350, HJ75_RS05145, HJ75_RS04390, HJ75_RS06355, HJ75_RS09210, HJ75_RS16040, HJ75_RS08675, HJ75_RS16465, HJ75_RS19210, HJ75_RS01200, HJ75_RS04070, HJ75_RS04075

Subsystem: Glycerophospholipid metabolism